One subsystem of SRR9220338.asm1 (Gibbons-Lab/2021_microbiome_course_data), a genome-scale metabolic model of an organism or community that the file does not name: 5 reactions and 5 genes.
The model file names no subsystems; reactions are grouped by the subsystem or pathway that their identifiers have in BiGG, VMH, KEGG or MetaCyc, so a group may be only a fragment of its pathway.

reaction | equation | compartment | EC | gene rule | PMID
3  nucleotidase  guanosine 3  phosphate | Guanosine 3 phosphate + H2O <=> Guanosine + Phosphate | cytosol | 3.1.3.6 | k141_24_17 | -
Deoxycytidine kinase | ATP + Deoxycytidine => ADP + DCMP + H+ | cytosol | 2.7.1.145, 2.7.1.213, 2.7.1.74 | k141_200_24 | -
Phosphoribosylformylglycinamidine synthase | ATP + N2-Formyl-N1-(5-phospho-D-ribosyl)glycinamide + L-Glutamine + H2O => ADP + 2-(Formamido)-N1-(5-phospho-D-ribosyl)acetamidine + L-Glutamate + 2 H+ + Phosphate | cytosol | 6.3.5.3 | k141_240_38 | -
Phosphoribosylaminoimidazole synthetase | ATP + 2-(Formamido)-N1-(5-phospho-D-ribosyl)acetamidine => ADP + 5-amino-1-(5-phospho-D-ribosyl)imidazole + H+ + Phosphate | cytosol | 6.3.3.1 | k141_103_42 | -
Uricase | 2 H2O + O2 + Urate => Allantoin + CO2 + Hydrogen peroxide | cytosol | 1.7.3.3 | k141_140_72 | -

Genes: k141_24_17, k141_200_24, k141_103_42, k141_240_38, k141_140_72

Subsystem: Nucleotides and nucleic acids